One subsystem of TBhypo9906Balanced (celawson87/reverseEcology), a genome-scale metabolic model of an organism or community that the file does not name: 3 reactions and 1 gene.

1. Undecaprenyl-diphospho-N-acetylmuramoyl-(N-acetylglucosamine)-, EC 6.3.1.2
   ATP + NH3 + Undecaprenyl-diphospho-N-acetylmuramoyl--N-acetylglucosamine-L-ala-D-glu-meso-2-6-diaminopimeloyl-D-ala-D-ala → H+ + Phosphate + ADP + Undecaprenyl-diphospho-N-acetylmuramoyl-(N-acetylglucosamine)-L-alanyl-D-glutaminyl-meso-2,6-diaminopimeloyl-D-alanyl-D-alanine  (cytoplasm)
   Genes: kb|g.234916.CDS.357

2. Undecaprenyl-diphospho-N-acetylmuramoyl-(N-acetylglucosamine)-, EC 6.3.1.2
   ATP + NH3 + Undecaprenyl-diphospho-N-acetylmuramoyl-(N-acetylglucosamine)-L-alanyl-gamma-D-glutamyl-L-lysyl-D-alanyl-D-alanine → H+ + Phosphate + ADP + Undecaprenyl-diphospho-N-acetylmuramoyl-(N-acetylglucosamine)-L-alanyl-D-isoglutaminyl-L-lysyl-D-alanyl-D-alanine  (cytoplasm)
   Genes: kb|g.234916.CDS.357

3. Undecaprenyl-diphospho-N-acetylmuramoyl-(N-acetylglucosamine)-, EC 6.3.1.2
   ATP + NH3 + Undecaprenyl-diphospho-N-acetylmuramoyl-(N-acetylglucosamine)-L-alanyl-D-glutamyl-L-lysyl-D-alanyl-D-alanine → H+ + Phosphate + ADP + Undecaprenyl-diphospho-N-acetylmuramoyl-(N-acetylglucosamine)-L-alanyl-D-glutaminyl-L-lysyl-D-alanyl-D-alanine  (cytoplasm)
   Genes: kb|g.234916.CDS.357

Subsystem: Peptidoglycan Biosynthesis|Photorespiration (oxidative C2 cycle)|Glutamine synthetases|Peptidoglycan Biosynthesis 2|Glutamine, Glutamate, Aspartate and Asparagine Biosynthesis|Ammonia assimilation